One subsystem of HealthyGEM (ssbio/Alveolar-Macrophage), a genome-scale metabolic model of Homo sapiens: 34 reactions and 36 genes.

reaction | equation | compartment | EC | gene rule | PMID
L-Valine:2-oxoglutarate aminotransferase | AKG + valine → 3-methyl-2-oxobutyrate + glutamate | cytosol | 2.6.1.42 | BCAT1 | -
Formation of 2-Hydroxy-Isovalerate | 3-methyl-2-oxobutyrate + H+ + NADH ⇌ NAD+ + 2-Hydroxy-Isovalerate | cytosol | 1.1.1.27 | LDHB or LDHA or LDHC or LDHAL6B | 1429566
L-Leucine:2-oxoglutarate aminotransferase | AKG + isoleucine → 2-oxo-3-methylvalerate + glutamate | cytosol | 2.6.1.42 | BCAT1 | -
Formation of 2-Hydroxy-3-Methyl-Valerate | 2-oxo-3-methylvalerate + H+ + NADH ⇌ NAD+ + 2-Hydroxy-3-Methyl-Valerate | cytosol | 1.1.1.27 | LDHB or LDHA or LDHC or LDHAL6B | 1429566
(S)-Methylmalonate semialdehyde:NAD+ oxidoreductase | 2-methyl-3-oxopropanoate + H2O + NAD+ → 2 H+ + methylmalonate + NADH | cytosol | 1.2.1.3 | ALDH3A2 or ALDH2 or ALDH1B1 or ALDH9A1 or ALDH7A1 | 10947204, 10989432, 1527093, 16683190, 8120000, 8155713, 8634152, 9787093
2-methylpropanoyl-CoA:enzyme N6-(dihydrolipoyl)lysine S-(2-methylpropanoyl)transferase | CoA + S-(2-methylpropanoyl)-dihydrolipoamide ⇌ dihydrolipoamide + isobutyryl-CoA | mitochondria | 2.3.1.168 | DBT | 9665099, 2699399
L-Leucine:2-oxoglutarate aminotransferase | AKG + leucine → 4-methyl-2-oxopentanoate + glutamate | cytosol | 2.6.1.42, 2.6.1.6 | BCAT1 | -
MAR06924 | 4-methyl-2-oxopentanoate + O2 → beta-hydroxy-beta-methylbutyrate + CO2 | cytosol | 1.13.11.- | ALOXE3 or ALOX12B | 11027593
(S)-3-Hydroxyisobutyryl-CoA hydro-lyase | H2O + methacrylyl-CoA → 3-hydroxyisobutyryl-CoA | mitochondria | 4.2.1.17 | HADHA and EHHADH and ECHS1 | 10671535, 12467702
3-Hydroxy-2-methylpropanoyl-CoA hydrolase | 3-hydroxyisobutyryl-CoA + H2O → 3-hydroxyisobutyrate + CoA + H+ | mitochondria | 3.1.2.4 | HIBCH | 11580916, 8188708, 8824301
3-Hydroxy-2-methylpropanoate:NAD+ oxidoreductase | 3-hydroxyisobutyrate + NAD+ → 2-methyl-3-oxopropanoate + H+ + NADH | mitochondria | 1.1.1.31, 1.1.1.35 | HSD17B10 or HADH | 10329704, 10989433, 16466957, 16794601, 6773478, 8313870, 8687463
MAR03761 | 2-methyl-3-oxopropanoate + CoA + NAD+ → (R)-methylmalonyl-CoA + H+ + NADH | mitochondria | 1.2.1.18 | ALDH6A1 | 10989432, 2768248
(R)-Methylmalonyl-CoA CoA-carbonylmutase | (R)-methylmalonyl-CoA → succinyl-CoA | mitochondria | 5.4.99.2 | MMUT | 2453061, 6124211, 9285782
2-Methyl-3-oxopropanoate:NAD+ oxidoreductase (CoA-propanoylating) | 2-methyl-3-oxopropanoate + CoA + NAD+ → CO2 + NADH + propanoyl-CoA | mitochondria | 1.2.1.27 | ALDH6A1 | 10989432, 1527093, 2768248, 8120000
propanoyl-CoA:carbon-dioxide ligase (ADP-forming) | ATP + HCO3- + propanoyl-CoA → ADP + H+ + methylmalonyl-CoA + Pi | mitochondria | 6.4.1.3 | PCCB and PCCA | 2740237, 6765947
(S)-methylmalonyl-CoA carboxy-lyase (propanoyl-CoA-forming) | H+ + methylmalonyl-CoA → CO2 + propanoyl-CoA | mitochondria | 4.1.1.9 | MLYCD | -
Propionyladenylate:CoA propionyltransferase | AMP + H+ + propanoyl-CoA ⇌ CoA + propinol adenylate | mitochondria | 6.2.1.1, 6.2.1.17 | ACSS3 | 10843999, 1924964, 2009071, 2884217, 7341659
L-3-amino-isobutanoate:2-oxoglutarate aminotransferase | 2-methyl-3-oxopropanoate + glutamate ⇌ AKG + L-3-amino-isobutanoate | mitochondria | 2.6.1.22 | ABAT | -
L-Valine:2-oxoglutarate aminotransferase | AKG + valine → 3-methyl-2-oxobutyrate + glutamate | mitochondria | 2.6.1.42 | BCAT2 | 12234469, 12504794, 8938168, 9681479, 974100
MAR03792 | 2-methyl-3-oxopropanoate + glutamate ⇌ AKG + D-3-amino-isobutanoate | mitochondria | 2.6.1.22, 2.6.1.40 | ABAT | 5773299
L-Leucine:2-oxoglutarate aminotransferase | AKG + isoleucine → 2-oxo-3-methylvalerate + glutamate | mitochondria | 2.6.1.42 | BCAT2 | 12234469, 12504794, 8938168, 9681479, 974100
(S)-3-Methyl-2-oxopentanoate:[dihydrolipoyllysine-residue (2-methylpropanoyl)transferase] lipoyllysine 2-oxidoreductase (decarboxylating, acceptor-2-methylpropanoylating) | 2-oxo-3-methylvalerate + H+ + lipoamide → CO2 + S-(2-methylbutanoyl)-dihydrolipoamide | mitochondria | 1.2.4.4 | BCKDHB and TMEM91 and BCKDHA | 11839747, 12387880, 15576032
(S)-2-methylbutanoyl-CoA:enzyme N6-(dihydrolipoyl)lysine S-(2-methylbutanoyl)transferase | CoA + S-(2-methylbutanoyl)-dihydrolipoamide → 2-methylbutyryl-CoA + dihydrolipoamide | mitochondria | 2.3.1.168 | DBT | 1943690
L-Leucine:2-oxoglutarate aminotransferase | AKG + leucine → 4-methyl-2-oxopentanoate + glutamate | mitochondria | 2.6.1.42, 2.6.1.6 | BCAT2 | 12234469, 12504794, 8938168, 9681479, 974100
4-methyl-2-oxopentanoate:[dihydrolipoyllysine-residue (2-methylpropanoyl)transferase] lipoyllysine 2-oxidoreductase (decarboxylating, acceptor-2-methylpropanoylating) | 4-methyl-2-oxopentanoate + H+ + lipoamide → CO2 + S-(3-methylbutanoyl)-dihydrolipoamide | mitochondria | 1.2.4.4 | BCKDHB and TMEM91 and BCKDHA | 11839747, 12387880, 15576032
3-methylbutanoyl-CoA:enzyme N6-(dihydrolipoyl)lysine S-(3-methylbutanoyl)transferase | CoA + S-(3-methylbutanoyl)-dihydrolipoamide → dihydrolipoamide + isovaleryl-CoA | mitochondria | 2.3.1.168 | DBT | 1943690
(S)-Methylmalonate semialdehyde:NAD+ oxidoreductase | 2-methyl-3-oxopropanoate + H2O + NAD+ → 2 H+ + methylmalonate + NADH | mitochondria | 1.2.1.3, 1.2.3.1 | ALDH3A2 or ALDH2 or ALDH1B1 or AOX1 or ALDH9A1 or ALDH7A1 | 10947204, 10989432, 1527093, 16683190, 8120000, 8155713, 8634152, 9787093
(S)-Methylmalonyl-CoA hydrolase | CoA + H+ + methylmalonate → (R)-methylmalonyl-CoA + H2O | mitochondria | 3.1.2.17, 1.2.1.18 | ALDH6A1 | 3071714, 6885824
3-Methylcrotonoyl-CoA:carbon-dioxide ligase (ADP-forming) | 3-methylcrotonyl-CoA + ATP + HCO3- → 3-methylglutaconyl-CoA + ADP + H+ + Pi | mitochondria | 6.4.1.4 | MCCC1 and MCCC2 | 11401427
(S)-3-Hydroxy-3-methylglutaryl-CoA hydro-lyase (trans-3-methylglutaconyl-CoA-forming) | 3-methylglutaconyl-CoA + H2O ⇌ HMG-CoA | mitochondria | 4.2.1.18 | AUH | 3071703
(2S,3S)-3-Hydroxy-2-methylbutanoyl-CoA hydro-liase | H2O + tiglyl-CoA → (S)-3-hydroxy-2-methylbutyryl-CoA | mitochondria | 4.2.1.17 | HADHA and EHHADH and ECHS1 | 10671535, 12467702
(2S,3S)-3-hydroxy-2-methylbutanoyl-CoA:NAD+ oxidoreductase | (S)-3-hydroxy-2-methylbutyryl-CoA + NAD+ ⇌ 2-methylacetoacetyl-CoA + H+ + NADH | mitochondria | 1.1.1.178, 1.1.1.35 | HSD17B10 or HADH | 10329704, 7639524, 8687463
acetyl-CoA:propanoyl-CoA 2-C-acetyltransferase | 2-methylacetoacetyl-CoA + CoA → acetyl-CoA + propanoyl-CoA | mitochondria | 2.3.1.16 | HADHA and HADHB and ACAA2 | 10064897, 1121274, 15043762, 2575092, 6378901, 7958339
(S)-Methylmalonate semialdehyde:oxygen oxidoreductase | 2-methyl-3-oxopropanoate + H2O + O2 → H+ + H2O2 + methylmalonate | cytosol | 1.2.3.1 | AOX1 | 11569919, 16143537

Genes: HADHA, HADHB, ACAA2, PCCB, PCCA, MMUT, BCAT1, BCAT2, HSD17B10, HADH, ALDH6A1, ALDH3A2, ALDH2, ALDH1B1, ALDH9A1, ALDH7A1, DBT, BCKDHB, TMEM91, BCKDHA, ALOXE3, ALOX12B, ABAT, MLYCD, EHHADH, ECHS1, HIBCH, AOX1, MCCC1, MCCC2, AUH, ACSS3, LDHB, LDHA, LDHC, LDHAL6B

Subsystem: Valine, leucine, and isoleucine metabolism